aliphatic glucosinolate biosynthesis, side chain elongation cycle in [Clostridium] innocuum
Subsystem of Clostridium_innocuum_HFG2 (aitorres2/Analysis-of-Metabolic-Interactions-in-a-Synthetic-Consortium-Including-Butyrogenic-Gut-Microbes), a genome-scale metabolic model of [Clostridium] innocuum. It holds 3 reactions and 1 gene.

- NAD + D-erythro-3-Methylmalate → CO2 + NADH + 2-Oxobutyrate in the cytosol. (2R,3S)-3-methylmalate:NAD+ oxidoreductase (EC 1.1.1.85), encoded by contig_15_15769_16827.
- NAD + 3-Isopropylmalate ⇌ H+ + NADH + 2-isopropyl-3-oxosuccinate in the cytosol. 3-Isopropylmalate:NAD+ oxidoreductase (EC 1.1.1.85), encoded by contig_15_15769_16827.
- NAD + 3-Isopropylmalate → CO2 + NADH + 4MOP in the cytosol. 3-isopropylmalate dehydrogenase (EC 1.1.1.85), encoded by contig_15_15769_16827.